One subsystem of SRR9220169.asm1 (Gibbons-Lab/2021_microbiome_course_data), a genome-scale metabolic model of an organism or community that the file does not name: 3 reactions and 5 genes.
The model file names no subsystems; reactions are grouped by the subsystem or pathway that their identifiers have in BiGG, VMH, KEGG or MetaCyc, so a group may be only a fragment of its pathway.

1. Acid phosphatase (FMN), EC 3.1.3.102, 3.1.3.2
   FMN C17H19N4O9P + H2O => Phosphate + Riboflavin C17H20N4O6  (cytosol)
   Genes: k141_48_100 or k141_48_142 or k141_6_39

2. GTP cyclohydrolase II
   GTP + 3 H2O => 2 5 Diamino 6 hydroxy 4 5 phosphoribosylamino pyrimidine + Formate + 2 H+ + Diphosphate  (cytosol)
   Genes: k141_37_55

3. Diaminohydroxyphosphoribosylaminopyrimidine deaminase
   2 5 Diamino 6 hydroxy 4 5 phosphoribosylamino pyrimidine + H2O + H+ => 5-Amino-6-(5'-phosphoribosylamino)uracil + Ammonium  (cytosol)
   Genes: k141_37_57

Genes: k141_48_100, k141_48_142, k141_6_39, k141_37_57, k141_37_55

Subsystem: Riboflavin metabolism